One subsystem of iECs_1301 (pascalaldo/bigg_models_data), a genome-scale metabolic model of an organism or community that the file does not name: 9 reactions and 12 genes.
The model file names no subsystems; reactions are grouped by the subsystem or pathway that their identifiers have in BiGG, VMH, KEGG or MetaCyc, so a group may be only a fragment of its pathway.

1. alanine racemase, EC 5.1.1.1
   L-Alanine ⇌ D-Alanine  (cytosol)
   Genes: ECs1685 or ECs5035

2. D-Amino acid dehydrogenase, EC 1.4.99.1
   D-Alanine + FAD + H2O → FADH2 + Ammonium + Pyruvate  (cytosol)
   Genes: ECs1684

3. L-alanine transaminase, EC 2.6.1.2
   2-Oxoglutarate + L-Alanine ⇌ L-Glutamate + Pyruvate  (cytosol)
   Genes: ECs3174 or ECs3259

4. aspartate transaminase, EC 2.6.1.1
   2-Oxoglutarate + L-Aspartate ⇌ L-Glutamate + Oxaloacetate  (cytosol)
   Genes: ECs1011

5. L-asparaginase, EC 3.5.1.1, 3.5.1.38, 3.5.5.4
   L-Asparagine + H2O → L-Aspartate + Ammonium  (periplasm)
   Genes: ECs3833

6. L-asparaginase, EC 3.5.1.1, 3.5.1.38, 3.5.5.4
   L-Asparagine + H2O → L-Aspartate + Ammonium  (cytosol)
   Genes: ECs2474 or iaaA

7. asparagine synthase (glutamine-hydrolysing), EC 6.3.5.4
   L-Aspartate + ATP + L-Glutamine + H2O → AMP + L-Asparagine + L-Glutamate + H+ + Diphosphate  (cytosol)
   Genes: ECs0704

8. asparagine synthetase, EC 6.3.1.1, 6.3.5.4
   L-Aspartate + ATP + Ammonium → AMP + L-Asparagine + H+ + Diphosphate  (cytosol)
   Genes: ECs4686

9. L-aspartase, EC 4.3.1.1
   L-Aspartate → Fumarate + Ammonium  (cytosol)
   Genes: ECs5120

Genes: ECs1685, ECs5035, ECs3174, ECs3259, ECs2474, iaaA, ECs3833, ECs0704, ECs4686, ECs5120, ECs1011, ECs1684

Subsystem: Alanine and Aspartate Metabolism